Thiamine metabolism in Bacteroides thetaiotaomicron
Subsystem of KBase model GCF_001314975.1, a genome-scale metabolic model of Bacteroides thetaiotaomicron. It holds 6 reactions and 6 genes.
The model file names no subsystems; reactions are grouped by the subsystem or pathway that their identifiers have in BiGG, VMH, KEGG or MetaCyc, so a group may be only a fragment of its pathway.

- ATP + Toxopyrimidine <-> ADP + H+ + 4-Amino-5-phosphomethyl-2-methylpyrimidine in the cytosol. ATP:4-amino-5-hydroxymethyl-2-methylpyrimidine 5-phosphotransferase (EC 2.7.1.49), encoded by Btheta7330_RS11705.
- ATP + H+ + 4-Amino-5-phosphomethyl-2-methylpyrimidine <-> ADP + 4-Amino-2-methyl-5-diphosphomethylpyrimidine in the cytosol. ATP:4-amino-2-methyl-5-phosphomethylpyrimidine phosphotransferase (EC 2.7.4.7), encoded by Btheta7330_RS11705.
- 4-Methyl-5--2-phosphoethyl-thiazole + 4-Amino-2-methyl-5-diphosphomethylpyrimidine <-> PPi + Thiamine phosphate in the cytosol. 2-methyl-4-amino-5-hydroxymethylpyrimidine-diphosphate:4-methyl-5-(2-phosphoethyl)-thiazole 2-methyl-4-aminopyridine-5-methenyltransferase (EC 2.5.1.3), encoded by Btheta7330_RS10840.
- ATP + H+ + Thiamine phosphate <-> ADP + TPP in the cytosol. ATP:thiamin-phosphate phosphotransferase (EC 2.7.4.16), encoded by Btheta7330_RS05470.
- ATP + Thiamin <-> AMP + TPP + H+ in the cytosol. ATP:thiamine diphosphotransferase (EC 2.7.6.2), encoded by Btheta7330_RS03355.
- Pyruvate + H+ + Glyceraldehyde3-phosphate -> CO2 + 1-deoxy-D-xylulose5-phosphate in the cytosol. 1-Deoxy-D-xylulose-5-phosphate pyruvate-lyase (carboxylating) (EC 2.2.1.7), encoded by Btheta7330_RS20010 and Btheta7330_RS08805.